Mergem of iABA974 (mergem v1.1.0) (AzizBenA/iABA974_SoF1_GEM): Anaplerotic Reactions
Organism: an organism or community that the file does not name
7 reactions and 7 genes.
The model file names no subsystems; reactions are grouped by the subsystem or pathway that their identifiers have in BiGG, VMH, KEGG or MetaCyc, so a group may be only a fragment of its pathway.

reaction | equation | compartment | EC | gene rule | PMID
Malate synthase | Acetyl-CoA + Glyoxylate + H2O -> CoA + H+ + L-Malate | cytosol | 2.3.3.9 | AAFOLC_04130 | -
Malic enzyme (NAD) | L-Malate + NAD+ -> CO2 + NADH + Pyruvate | cytosol | 1.1.1.38, 1.1.1.39 | AAFOLC_09275 | -
Malic enzyme (NADP) | L-Malate + NADP+ -> CO2 + NADPH + Pyruvate | cytosol | 1.1.1.40 | AAFOLC_09275 | -
Inorganic diphosphatase | H2O + Diphosphate -> H+ + 2 Phosphate | cytosol | 3.6.1.1 | AAFOLC_09270 or AAFOLC_15300 or AAFOLC_19585 | -
Inorganic triphosphatase | H2O + Inorganic triphosphate -> H+ + Phosphate + Diphosphate | cytosol | 3.6.1.25 | AAFOLC_09270 or AAFOLC_15300 | -
Phosphoenolpyruvate carboxylase | CO2 + H2O + Phosphoenolpyruvate -> H+ + Oxaloacetate + Phosphate | cytosol | 4.1.1.31 | AAFOLC_03910 | -
Phosphoenolpyruvate carboxykinase | ATP + Oxaloacetate -> ADP + CO2 + Phosphoenolpyruvate | cytosol | 4.1.1.49 | AAFOLC_22070 | -